A KEGG organism pathway
Organism: Desulfitobacterium metallireducens (Prokaryotes > Bacteria > Clostridia > Desulfitobacterium)
Projected from a reference pathway through KEGG orthologs, so not all of it need apply to this organism.

Reactions
* 2-Hydroxymuconate <=> gamma-Oxalocrotonate (R03966, EC 5.3.2.6). Catalysed by 4-oxalocrotonate tautomerase: DESME_06230.
* 2-Hydroxy-5-methyl-cis,cis-muconate <=> 2-Oxo-5-methyl-cis-muconate (R05389, EC 5.3.2.6). Catalysed by 4-oxalocrotonate tautomerase: DESME_06230.
* 2-Carboxy-2,5-dihydro-5-oxofuran-2-acetate => 2-Oxo-2,3-dihydrofuran-5-acetate. 2-Carboxy-2,5-dihydro-5-oxofuran-2-acetate <=> 2-Oxo-2,3-dihydrofuran-5-acetate + CO2 (R03470, EC 4.1.1.44). Catalysed by 4-carboxymuconolactone decarboxylase: DESME_04860.
* 1-Hydroxymethylnaphthalene => 1-Naphthaldehyde. 1-Hydroxymethylnaphthalene + NAD+ <=> 1-Naphthaldehyde + NADH + H+ (R06917, EC 1.1.1.1). Catalysed by alcohol dehydrogenase, propanol-preferring: DESME_02850; alcohol dehydrogenase: DESME_01170.
* (2-Naphthyl)methanol => 2-Naphthaldehyde. (2-Naphthyl)methanol + NAD+ <=> 2-Naphthaldehyde + NADH + H+ (R06927, EC 1.1.1.1). Catalysed by alcohol dehydrogenase, propanol-preferring: DESME_02850; alcohol dehydrogenase: DESME_01170.

The pathway described above: Degradation of aromatic compounds - Desulfitobacterium metallireducens
KEGG pathway dmt01220
Class: Pathway map
